AGORA2 Acinetobacter baumannii AB 2008 15 69: Beta-alanine metabolism
Organism: Acinetobacter baumannii AB 2008 15 69
5 reactions and 12 genes.

1. Aminobutyraldehyde Dehydrogenase, EC 1.2.1.-, 1.2.1.19, 1.2.1.3
   4-Aminobutanal + Water + Nicotinamide adenine dinucleotide -> 4-Aminobutanoate + 2 proton + Nicotinamide adenine dinucleotide - reduced  (cytosol)
   Genes: (B754_RS0117955 or B754_RS0105515 or B754_RS0109610 or B754_RS0102020 or B754_RS0104875 or B754_RS0116375 or B754_RS0103005 or B754_RS0117185 or B754_RS0104740) or B754_RS0104765

2. 4-Aminobutyraldehyde:nad[c]+ oxidoreductase, EC 1.2.1.3
   4-Aminobutanal + Water + Nicotinamide adenine dinucleotide phosphate <-> 4-Aminobutanoate + 2 proton + Nicotinamide adenine dinucleotide phosphate - reduced  (cytosol)
   Genes: B754_RS0109610 or B754_RS0105515 or B754_RS0117955 or B754_RS0104875 or B754_RS0102020 or B754_RS0116375 or B754_RS0103005 or B754_RS0104740 or B754_RS0117185

3. Aspartate 1-Decarboxylase, EC 4.1.1.11, 4.1.1.15
   L-aspartate + proton -> beta-alanine + Carbon dioxide  (cytosol)
   Genes: 1221258.3.3691.peg

4. B-alanine-pyruvate aminotransferase, EC 2.6.1.18
   beta-alanine + Pyruvate <-> L-alanine + 3-oxopropanoate  (cytosol)
   Genes: B754_RS0118675

5. Beta-Aminopropion Aldehyde:NAD+ Oxidoreductase
   beta-Aminopropion aldehyde + Water + Nicotinamide adenine dinucleotide -> beta-alanine + 2 proton + Nicotinamide adenine dinucleotide - reduced  (cytosol)
   Genes: B754_RS0104740 or B754_RS0117185 or B754_RS0103005 or B754_RS0116375 or B754_RS0104875 or B754_RS0102020 or B754_RS0109610 or B754_RS0105515 or B754_RS0117955